AGORA2 Staphylococcus epidermidis SK135: Bile acid metabolism
Organism: Staphylococcus epidermidis SK135
4 reactions and 7 genes.

1. 7alpha,12alpha-dihydroxy-3-oxochol-4-enoate hydro-lyase
   7alpha,12alpha-Dihydroxy-3-oxochol-4-enoate <-> Water + 12alpha-Hydroxy-3-oxochola-4,6-dienoate  (cytosol)
   Genes: WP_002456125.1

2. Glycodeoxycholate hydrolysis by bile salt hydrolase (EC 3.5.1.24)
   Glycodeoxycholic Acid + Water -> deoxycholic acid + Glycine + proton  (extracellular space)
   Genes: aae or HMPREF0797_RS01375 or EQW00_RS01550

3. rxn03289
   3alpha,7alpha,12alpha,24-Tetrahydroxy-5beta-cholestanoyl-CoA + Nicotinamide adenine dinucleotide <-> 3alpha,7alpha,12alpha-trihydroxy-24-oxo-5beta-cholestan-26-oyl-CoA(4-) + proton + Nicotinamide adenine dinucleotide - reduced  (cytosol)
   Genes: HMPREF0797_RS08000 or EQW00_RS03020 or HMPREF0797_RS00895

4. Taurodeoxycholate hydrolysis by bile salt hydrolase (EC 3.5.1.24)
   Water + Taurodeoxycholic acid -> deoxycholic acid + Taurine  (extracellular space)
   Genes: EQW00_RS01550 or HMPREF0797_RS01375 or aae

Genes: WP_002456125.1, aae, HMPREF0797_RS01375, EQW00_RS01550, HMPREF0797_RS08000, EQW00_RS03020, HMPREF0797_RS00895